Heme synthesis in Bifidobacterium breve 689b
Subsystem of AGORA2 Bifidobacterium breve 689b, a genome-scale metabolic model of Bifidobacterium breve 689b, version 2.01. It holds 7 reactions and 1 gene.

1. Ferrochelatase, Cytosol (FCLTc)
   Fe2+ + Protoporphyrin -> 2 H+ + Protoheme  (cytosol)

2. glutamate-1-semialdehyde aminotransferase (G1SAT), EC 5.4.3.8
   L-Glutamate 1-semialdehyde <-> 5-Amino-4-oxopentanoate  (cytosol)

3. Porphobilinogen Synthase (PPBNGS), EC 4.2.1.24
   2 5-Amino-4-oxopentanoate -> 2 H2O + H+ + Porphobilinogen  (cytosol)

4. Hydroxymethylbilane Synthase (HMBS), EC 2.5.1.61, 4.3.1.8
   H2O + 4 Porphobilinogen -> Hydroxymethylbilane + 4 Ammonium  (cytosol)

5. Uroporphyrinogen-Iii Synthase (UPP3S), EC 4.2.1.75
   Hydroxymethylbilane -> H2O + Uroporphyrinogen III  (cytosol)

6. Uroporphyrinogen Decarboxylase (Uroporphyrinogen Iii) (UPPDC1), EC 4.1.1.37
   4 H+ + Uroporphyrinogen III -> 4 CO2 + Coproporphyrinogen III  (cytosol)

7. Coproporphyrinogen Oxidase (O2 Required) (CPPPGO), EC 1.3.3.3
   Coproporphyrinogen III + 2 H+ + O2 -> 2 CO2 + 2 H2O + Protoporphyrinogen IX  (cytosol)
   Genes: B689B_RS04785